Vitamin B6 metabolism in an organism or community that the file does not name
Subsystem of S86_minglc_871_04-11-2021 (andreas-wagner-uzh/community-assembly-2022), a genome-scale metabolic model of an organism or community that the file does not name. It holds 4 reactions.
The model file names no subsystems; reactions are grouped by the subsystem or pathway that their identifiers have in BiGG, VMH, KEGG or MetaCyc, so a group may be only a fragment of its pathway.

reaction | equation | compartment | EC | gene rule | PMID
Pyridoxamine:oxaloacetate aminotransferase | Oxaloacetate + pydam <-> L-Aspartate + pydx | cytosol | - | - | -
Pyridoxamine:pyruvate aminotransferase | Pyruvate + pydam <-> L-Alanine + pydx | cytosol | - | - | -
Pyridoxamine:oxygen oxidoreductase (deaminating) | H2O + O2 + pydam <-> NH3 + H2O2 + pydx | cytosol | - | - | -
Pyridoxamine-5'-phosphate:2-oxoglutarate aminotransferase | 2-Oxoglutarate + pyam5p <-> Pyridoxal phosphate + glu-D | cytosol | - | - | -